Exchange and demand reactions in Escherichia coli str. K-12 substr. MG1655
Subsystem of iJO1366TRFBA (opencobra/cobratoolbox), a genome-scale metabolic model of Escherichia coli str. K-12 substr. MG1655. It holds 339 reactions.

Boundary reactions, cytosol, leaves the system: P-Cresol; Aminoacetaldehyde; (2R,4S)-2-methyl-2,3,3,4-tetrahydroxytetrahydrofuran; Oxamate.
Boundary reactions, extracellular space, leaves the system: (R)-Propane-1,2-diol; (S)-Propane-1,2-diol; 1,4-alpha-D-glucan; 2',3'-Cyclic AMP; 2',3'-Cyclic CMP; 2',3'-Cyclic GMP; 2',3'-Cyclic UMP; 2,3-diaminopropionate; Meso-2,6-Diaminoheptanedioate; 3,4-Dihydroxyphenylacetaldehyde; 3 AMP C10H12N5O7P; 3 CMP C9H12N3O8P; Guanosine 3 phosphate C10H12N5O8P; 3-hydroxycinnamic acid; 3-Hydroxypropanoate; 3-(3-hydroxy-phenyl)propionate; 3 UMP C9H11N2O9P; 5-Dehydro-D-gluconate; 5-Methylthio-D-ribose; L-alanine-D-glutamate; L-alanine-D-glutamate-meso-2,6-diaminoheptanedioate; L-alanine-D-glutamate-meso-2,6-diaminoheptanedioate-D-alanine; L-alanine-L-glutamate; N-Acetyl-D-galactosamine 1-phosphate; N-Acetyl-D-glucosamine 1-phosphate; N-Acetylmuramate; 4-Amino-4-deoxy-L-arabinose modified core oligosaccharide lipid A; O-Acetyl-L-serine; Silver; Agmatine; ala-B; ala-D; ala-L; all-D; N-Acetyl-D-glucosamine(anhydrous)N-Acetylmuramic acid; arab-L; Aerobactin minus Fe3; arbtn-fe3; arg-L; ascb-L; asn-L; asp-L; Chloramphenicol; Core oligosaccharide lipid A; Core oligosaccharide lipid A diphosphate; Coprogen; cpgn-un; crn-D; Cu+; Hydrogen cyanide; cys-D; cys-L; dad-2; DAMP C10H12N5O6P; Decanoate (n-C10:0); DCMP C9H12N3O7P; DGMP C10H12N5O7P; Dihydroxyacetone; DIMP C10H12N4O7P; Doxorubicin; DUMP C9H11N2O8P; (enterobacterial common antigen)x4 core oligosaccharide lipid A; Phosphoethanolamine KDO(2)-lipid (A); Enterochelin; D-Fructose 6-phosphate; Fe(III)dicitrate; Ferric 2,3-dihydroxybenzoylserine; Fe(III)hydroxamate; fe3hox-un; fecrm-un; Fe-enterobactin; Generic ferrioxamine-Fe-III; feoxam-un; Fructoselysine; fuc-L; Fusidic acid; D-Glucose 1-phosphate; Sn-Glycero-3-phosphocholine; Sn-Glycero-3-phosphoethanolamine; Glycerophosphoglycerol; Sn-Glycero-3-phospho-1-inositol; Glycerophosphoserine; gal-bD; Alpha-D-Galactose 1-phosphate; galct-D; galctn-D; galctn-L; D-Glucosamine 6-phosphate; GDP C10H12N5O11P2; D-Glucuronate 1-phosphate; gln-L; glu-L; D-Glyceraldehyde; (R)-Glycerate; Glycerol 2-phosphate; GMP C10H12N5O8P; Hepta-acylated core oligosaccharide lipid A (E. coli); Hepta-acylated KDO(2)-lipid (A); Hexadecenoate (n-C16:1); his-L; hom-L; Hexanoate (n-C6:0); idon-L; ile-L; IMP C10H11N4O8P; KDO(2)-lipid IV(A); lac-D; lac-L; leu-L; KDO(2)-lipid (A); Cold adapted KDO(2)-lipid (A); Lipoate; lys-L; lyx-L; mal-D; mal-L; Maltopentaose; Maltotetraose; 2(alpha-D-Mannosyl)-D-glycerate; met-D; met-L; metsox-R-L; metsox-S-L; Minocycline; Myo-Inositol hexakisphosphate; S-Methyl-L-methionine; Novobiocin; (O16 antigen)x4 core oligosaccharide lipid A; Superoxide anion; Octanoate (n-C8:0); Phenylacetaldehyde; phe-L; (R)-Pantothenate; pro-L; L-Prolinylglycine; Psicoselysine; pser-L; Quinate; Alpha-D-Ribose 5-phosphate; Rifampin; rib-D; sbt-D; ser-D; ser-L; Selenite; Sulfur dioxide; tartr-D; tartr-L; Thiocyanate; thr-L.
Boundary reactions, extracellular space, leaves the system: L-Threonine O-3-phosphate; trp-L; Tetradecenoate (n-C14:1); Tetracycline; Tungstate; tyr-L; Phosphotyrosine; UDP-N-acetyl-D-glucosamine; UDP-N-acetyl-D-galactosamine; UDPglucose; UDPgalactose; UDP-D-glucuronate; UMP C9H11N2O9P; val-L; Xanthosine 5'-phosphate; xyl-D; xylu-L.
Boundary reactions, extracellular space, closed by default: (R)-Propane-1,2-diol; (S)-Propane-1,2-diol; 1,4-alpha-D-glucan; 2',3'-Cyclic AMP; 2',3'-Cyclic CMP; 2',3'-Cyclic GMP; 2',3'-Cyclic UMP; 2,3-diaminopropionate; Meso-2,6-Diaminoheptanedioate; 3,4-Dihydroxyphenylacetaldehyde; 3 AMP C10H12N5O7P; 3 CMP C9H12N3O8P; Guanosine 3 phosphate C10H12N5O8P; 3-hydroxycinnamic acid; 3-Hydroxypropanoate; 3-(3-hydroxy-phenyl)propionate; 3 UMP C9H11N2O9P; 5-Dehydro-D-gluconate; 5-Methylthio-D-ribose; L-alanine-D-glutamate; L-alanine-D-glutamate-meso-2,6-diaminoheptanedioate; L-alanine-D-glutamate-meso-2,6-diaminoheptanedioate-D-alanine; L-alanine-L-glutamate; N-Acetyl-D-galactosamine 1-phosphate; N-Acetyl-D-glucosamine 1-phosphate; N-Acetylmuramate; 4-Amino-4-deoxy-L-arabinose modified core oligosaccharide lipid A; O-Acetyl-L-serine; Silver; Agmatine; ala-B; ala-D; ala-L; all-D; N-Acetyl-D-glucosamine(anhydrous)N-Acetylmuramic acid; arab-L; Aerobactin minus Fe3; arbtn-fe3; arg-L; ascb-L; asn-L; asp-L; Chloramphenicol; Core oligosaccharide lipid A; Core oligosaccharide lipid A diphosphate; Coprogen; cpgn-un; crn-D; Cu+; Hydrogen cyanide; cys-D; cys-L; dad-2; DAMP C10H12N5O6P; Decanoate (n-C10:0); DCMP C9H12N3O7P; DGMP C10H12N5O7P; Dihydroxyacetone; DIMP C10H12N4O7P; Doxorubicin; DUMP C9H11N2O8P; (enterobacterial common antigen)x4 core oligosaccharide lipid A; Phosphoethanolamine KDO(2)-lipid (A); Enterochelin; D-Fructose 6-phosphate; Fe(III)dicitrate; Ferric 2,3-dihydroxybenzoylserine; Fe(III)hydroxamate; fe3hox-un; fecrm-un; Fe-enterobactin; Generic ferrioxamine-Fe-III; feoxam-un; Fructoselysine; fuc-L; Fusidic acid; D-Glucose 1-phosphate; Sn-Glycero-3-phosphocholine; Sn-Glycero-3-phosphoethanolamine; Glycerophosphoglycerol; Sn-Glycero-3-phospho-1-inositol; Glycerophosphoserine; gal-bD; Alpha-D-Galactose 1-phosphate; galct-D; galctn-D; galctn-L; D-Glucosamine 6-phosphate; GDP C10H12N5O11P2; D-Glucuronate 1-phosphate; gln-L; glu-L; D-Glyceraldehyde; (R)-Glycerate; Glycerol 2-phosphate; GMP C10H12N5O8P; Hepta-acylated core oligosaccharide lipid A (E. coli); Hepta-acylated KDO(2)-lipid (A); Hexadecenoate (n-C16:1); his-L; hom-L; Hexanoate (n-C6:0); idon-L; ile-L; IMP C10H11N4O8P; KDO(2)-lipid IV(A); lac-D; lac-L; leu-L; KDO(2)-lipid (A); Cold adapted KDO(2)-lipid (A); Lipoate; lys-L; lyx-L; mal-D; mal-L; Maltopentaose; Maltotetraose; 2(alpha-D-Mannosyl)-D-glycerate; met-D; met-L; metsox-R-L; metsox-S-L; Minocycline; Myo-Inositol hexakisphosphate; S-Methyl-L-methionine; Novobiocin; (O16 antigen)x4 core oligosaccharide lipid A; Superoxide anion; Octanoate (n-C8:0); Phenylacetaldehyde; phe-L; (R)-Pantothenate; pro-L; L-Prolinylglycine; Psicoselysine; pser-L; Quinate; Alpha-D-Ribose 5-phosphate; Rifampin; rib-D; sbt-D; ser-D; ser-L; Sulfur dioxide; tartr-D; tartr-L; Thiocyanate; thr-L; L-Threonine O-3-phosphate.
Boundary reactions, extracellular space, closed by default: trp-L; Tetradecenoate (n-C14:1); Tetracycline; tyr-L; Phosphotyrosine; UDP-N-acetyl-D-glucosamine; UDP-N-acetyl-D-galactosamine; UDPglucose; UDPgalactose; UDP-D-glucuronate; UMP C9H11N2O9P; val-L; Xanthosine 5'-phosphate; xyl-D; xylu-L.
Boundary reactions, extracellular space, enters the system: glc-D; Selenite; Tungstate.